Arnold2014_fum2_Cold_Loopless_100140 (HAHerrmann/FluxSamplingCol0Fum2): gluconeogenesis
Organism: Arabidopsis thaliana
3 reactions and 11 genes.

1. Mal dehydrogenase, EC 1.1.1.37
   Nicotinamide adenine dinucleotide + Malate → Nicotinamide adenine dinucleotide - reduced + Oxaloacetate  (cytosol)
   Genes: c-NAD-MDH2 [AT5G43330] or c-NAD-MDH3 [AT5G56720] or PMDH1 [AT2G22780] or PMDH2 [AT5G09660] Closed in the default model.

2. PEP carboxylase, EC 4.1.1.49
   Adenosine triphosphate + Oxaloacetate → Adenosine diphosphate + Phosphoenolpyruvate + CO2, carbon dioxide  (cytosol)
   Genes: PCK2 [AT5G65690] or PCK1 [AT4G37870] Closed in the default model.

3. PEP carboxylase, EC 4.1.1.31
   Oxaloacetate + Orthophosphate ⇌ Bicarbonate + Phosphoenolpyruvate  (cytosol)
   Genes: 4*(PPC1 [AT1G53310] or PPC2 [AT2G42600] or PPC3 [AT3G14940] or PPC4 [AT1G68750])